One subsystem of AGORA2 Escherichia coli 99 0713, a genome-scale metabolic model of Escherichia coli 99 0713, version 2.01: 4 reactions and 8 genes.

1. geranyl-diphosphate diphosphate-lyase [(3R)-linalool-forming]
   Geranyl diphosphate + H2O <-> (3R)-Linalool + Diphosphate  (cytosol)
   Genes: BE07_RS17635 or WP_000424181.1

2. geranial:NAD+ oxidoreductase
   H2O + NAD+ + trans-Citral <-> Geranic acid + 2 H+ + NADH  (cytosol)
   Genes: WP_000799956.1 or BE07_RS04795

3. 3-hydroxy-5-methylhex-4-enoyl-CoA:NAD+ oxidoreductase
   3-Hydroxy-5-methylhex-4-enoyl-CoA + NAD+ <-> 5-Methyl-3-oxo-4-hexenoyl-CoA + H+ + NADH  (cytosol)
   Genes: BE07_RS02835 or BE07_RS09965

4. 3-hydroxy-3-(4-methylpent-3-en-1-yl)glutaryl-CoA acetate-lyase
   3-Hydroxy-3-(4-methylpent-3-en-1-yl)glutaryl-CoA <-> 7-Methyl-3-oxo-6-octenoyl-CoA + Acetate  (cytosol)
   Genes: BE07_RS05535 or WP_000224714.1

Genes: BE07_RS17635, WP_000424181.1, WP_000799956.1, BE07_RS04795, BE07_RS02835, BE07_RS09965, BE07_RS05535, WP_000224714.1

Subsystem: Geraniol degradation